A KEGG organism pathway
Organism: Rahnella aquatilis HX2 (Prokaryotes > Bacteria > Enterobacteria > Rahnella)
The steps and any description are KEGG's general ones. This genome's genes are matched to them by orthology.

## Reaction sequence 1
Step 1: D-Fructose 6-phosphate => D-Glucosamine 6-phosphate. L-Glutamine + D-Fructose 6-phosphate <=> L-Glutamate + D-Glucosamine 6-phosphate (R00768, EC 2.6.1.16). Catalysed by glutamine---fructose-6-phosphate transaminase (isomerizing): Q7S_22450.
Step 2: D-Glucosamine 6-phosphate => alpha-D-Glucosamine 1-phosphate. alpha-D-Glucosamine 1-phosphate <=> D-Glucosamine 6-phosphate (R02060, EC 5.4.2.10). Catalysed by phosphoglucosamine mutase: glmM (Q7S_02400).
Step 3: alpha-D-Glucosamine 1-phosphate => N-Acetyl-alpha-D-glucosamine 1-phosphate. Acetyl-CoA + alpha-D-Glucosamine 1-phosphate <=> CoA + N-Acetyl-alpha-D-glucosamine 1-phosphate (R05332, EC 2.3.1.157). Catalysed by bifunctional UDP-N-acetylglucosamine pyrophosphorylase / glucosamine-1-phosphate N-acetyltransferase: glmU (Q7S_22445).
Step 4: N-Acetyl-alpha-D-glucosamine 1-phosphate => UDP-N-acetyl-alpha-D-glucosamine. UTP + N-Acetyl-alpha-D-glucosamine 1-phosphate <=> Diphosphate + UDP-N-acetyl-alpha-D-glucosamine (R00416, EC 2.7.7.23). Catalysed by bifunctional UDP-N-acetylglucosamine pyrophosphorylase / glucosamine-1-phosphate N-acetyltransferase: glmU.
Step 5: UDP-N-acetyl-alpha-D-glucosamine => UDP-N-acetyl-3-(1-carboxyvinyl)-D-glucosamine. Phosphoenolpyruvate + UDP-N-acetyl-alpha-D-glucosamine <=> UDP-N-acetyl-3-(1-carboxyvinyl)-D-glucosamine + Orthophosphate (R00660, EC 2.5.1.7). Catalysed by UDP-N-acetylglucosamine 1-carboxyvinyltransferase: Q7S_20175.
Step 6: UDP-N-acetyl-3-(1-carboxyvinyl)-D-glucosamine => UDP-N-acetylmuramate. UDP-N-acetylmuramate + NAD+ <=> UDP-N-acetyl-3-(1-carboxyvinyl)-D-glucosamine + NADH + H+ (R03191, EC 1.3.1.98). Catalysed by UDP-N-acetylmuramate dehydrogenase: Q7S_21055. Alternatively: UDP-N-acetylmuramate + NADP+ <=> UDP-N-acetyl-3-(1-carboxyvinyl)-D-glucosamine + NADPH + H+ (R03192, EC 1.3.1.98). Catalysed by UDP-N-acetylmuramate dehydrogenase: Q7S_21055.

## Reaction sequence 2
Step 1: D-Ribulose 5-phosphate => D-Arabinose 5-phosphate. D-Arabinose 5-phosphate <=> D-Ribulose 5-phosphate (R01530, EC 5.3.1.13). Catalysed by arabinose-5-phosphate isomerase: Q7S_20215.
Step 2: D-Arabinose 5-phosphate => 3-Deoxy-D-manno-octulosonate 8-phosphate. 3-Deoxy-D-manno-octulosonate 8-phosphate + Orthophosphate <=> Phosphoenolpyruvate + D-Arabinose 5-phosphate + H2O (R03254, EC 2.5.1.55). Catalysed by 2-dehydro-3-deoxyphosphooctonate aldolase (KDO 8-P synthase): Q7S_11495.
Step 3: 3-Deoxy-D-manno-octulosonate 8-phosphate => 3-Deoxy-D-manno-octulosonate. 3-Deoxy-D-manno-octulosonate 8-phosphate + H2O <=> 3-Deoxy-D-manno-octulosonate + Orthophosphate (R03350, EC 3.1.3.45). Catalysed by 3-deoxy-D-manno-octulosonate 8-phosphate phosphatase (KDO 8-P phosphatase): Q7S_20220.
Step 4: 3-Deoxy-D-manno-octulosonate => CMP-3-deoxy-D-manno-octulosonate. CTP + 3-Deoxy-D-manno-octulosonate <=> Diphosphate + CMP-3-deoxy-D-manno-octulosonate (R03351, EC 2.7.7.38). Catalysed by 3-deoxy-manno-octulosonate cytidylyltransferase (CMP-KDO synthetase): Q7S_07335.

## Reaction sequence 3
Step 1: UDP-glucose => UDP-glucuronate. UDP-glucose + H2O + 2 NAD+ <=> UDP-glucuronate + 2 NADH + 2 H+ (R00286, EC 1.1.1.22). Catalysed by UDPglucose 6-dehydrogenase: Q7S_13180.
Step 2: UDP-glucuronate => UDP-L-Ara4O. UDP-glucuronate + NAD+ <=> UDP-L-Ara4O + CO2 + NADH + H+ (R07658, EC 1.1.1.305). Catalysed by UDP-4-amino-4-deoxy-L-arabinose formyltransferase / UDP-glucuronic acid dehydrogenase (UDP-4-keto-hexauronic acid decarboxylating): Q7S_14230.
Step 3: UDP-L-Ara4O => UDP-L-Ara4N. UDP-L-Ara4O + L-Glutamate <=> UDP-L-Ara4N + 2-Oxoglutarate (R07659, EC 2.6.1.87). Catalysed by UDP-4-amino-4-deoxy-L-arabinose-oxoglutarate aminotransferase: Q7S_14240.
Step 4: UDP-L-Ara4N => UDP-L-Ara4FN. 10-Formyltetrahydrofolate + UDP-L-Ara4N <=> Tetrahydrofolate + UDP-L-Ara4FN (R07660, EC 2.1.2.13). Catalysed by UDP-4-amino-4-deoxy-L-arabinose formyltransferase / UDP-glucuronic acid dehydrogenase (UDP-4-keto-hexauronic acid decarboxylating): Q7S_14230.
Step 5: UDP-L-Ara4FN => Undecaprenyl phosphate alpha-L-Ara4FN. UDP-L-Ara4FN + di-trans,poly-cis-Undecaprenyl phosphate <=> Undecaprenyl phosphate alpha-L-Ara4FN + UDP (R07661, EC 2.4.2.53). Catalysed by undecaprenyl-phosphate 4-deoxy-4-formamido-L-arabinose transferase: Q7S_14235.
Step 6: Undecaprenyl phosphate alpha-L-Ara4FN => Undecaprenyl phosphate alpha-L-Ara4N. Undecaprenyl phosphate alpha-L-Ara4FN + H2O <=> Undecaprenyl phosphate alpha-L-Ara4N + Formate (R07662, EC 3.5.1.-). Catalysed by undecaprenyl phosphate-alpha-L-ara4FN deformylase: Q7S_14225.

## Reaction sequence 4
Step 1: D-Glucose 1-phosphate => dTDP-glucose. dTTP + D-Glucose 1-phosphate <=> Diphosphate + dTDP-glucose (R02328, EC 2.7.7.24). Catalysed by glucose-1-phosphate thymidylyltransferase: Q7S_08540.
Step 2: dTDP-glucose => dTDP-4-oxo-6-deoxy-D-glucose. dTDP-glucose <=> dTDP-4-oxo-6-deoxy-D-glucose + H2O (R06513, EC 4.2.1.46). Catalysed by dTDP-glucose 4,6-dehydratase: Q7S_08545.
Step 3: dTDP-4-oxo-6-deoxy-D-glucose <=> dTDP-4-dehydro-beta-L-rhamnose (R06514, EC 5.1.3.13). Catalysed by dTDP-4-dehydrorhamnose 3,5-epimerase: Q7S_08555.
Step 4: dTDP-4-dehydro-beta-L-rhamnose => dTDP-L-rhamnose. dTDP-L-rhamnose + NADP+ <=> dTDP-4-dehydro-beta-L-rhamnose + NADPH + H+ (R02777, EC 1.1.1.133). Catalysed by dTDP-4-dehydrorhamnose reductase: Q7S_08560.

## Reaction sequence 5
Step 1: D-Glucose 1-phosphate => dTDP-glucose. Reaction R02328 (Q7S_08540), as in step 1 of reaction sequence 4.
Step 2: dTDP-glucose => dTDP-4-oxo-6-deoxy-D-glucose. Reaction R06513 (Q7S_08545), as in step 2 of reaction sequence 4.
Step 3: dTDP-4-oxo-6-deoxy-D-glucose => dTDP-4-amino-4,6-dideoxy-D-galactose. dTDP-4-amino-4,6-dideoxy-D-galactose + 2-Oxoglutarate <=> dTDP-4-oxo-6-deoxy-D-glucose + L-Glutamate (R04438, EC 2.6.1.59). Catalysed by dTDP-4-amino-4,6-dideoxygalactose transaminase: Q7S_21640.
Step 4: dTDP-4-amino-4,6-dideoxy-D-galactose => dTDP-4-acetamido-4,6-dideoxy-alpha-D-galactose. Acetyl-CoA + dTDP-4-amino-4,6-dideoxy-D-galactose <=> CoA + dTDP-4-acetamido-4,6-dideoxy-alpha-D-galactose (R10142, EC 2.3.1.210). Catalysed by dTDP-4-amino-4,6-dideoxy-D-galactose acyltransferase: Q7S_21645.

## Reaction sequence 6
Step 1: alpha-D-Glucose => alpha-D-Glucose 6-phosphate. ATP + alpha-D-Glucose <=> ADP + alpha-D-Glucose 6-phosphate (R01786, EC 2.7.1.2). Catalysed by glucokinase: glk (Q7S_05435).
Step 2: alpha-D-Glucose 6-phosphate => D-Glucose 1-phosphate. D-Glucose 1-phosphate <=> alpha-D-Glucose 6-phosphate (R00959, EC 5.4.2.2). Catalysed by phosphoglucomutase: Q7S_16005.
Step 3: D-Glucose 1-phosphate => UDP-glucose. UTP + D-Glucose 1-phosphate <=> Diphosphate + UDP-glucose (R00289, EC 2.7.7.9). Catalysed by UTP--glucose-1-phosphate uridylyltransferase: Q7S_08520.

## Reaction sequence 7
Step 1: D-Fructose 6-phosphate <=> D-Mannose 6-phosphate. D-Mannose 6-phosphate <=> D-Fructose 6-phosphate (R00772, EC 5.3.1.8). Catalysed by mannose-6-phosphate isomerase: Q7S_11160.
Step 2: D-Mannose 6-phosphate <=> D-Mannose 1-phosphate (R01818, EC 5.4.2.8). Catalysed by phosphomannomutase: Q7S_18055, Q7S_21415.
Step 3: D-Mannose 1-phosphate => GDP-mannose. GTP + D-Mannose 1-phosphate <=> Diphosphate + GDP-mannose (R00885, EC 2.7.7.13). Catalysed by mannose-1-phosphate guanylyltransferase: Q7S_18060.

## Reaction sequence 8
Step 1: alpha-D-Galactose => alpha-D-Galactose 1-phosphate. ATP + alpha-D-Galactose <=> ADP + alpha-D-Galactose 1-phosphate (R01092, EC 2.7.1.6). Catalysed by galactokinase: Q7S_15740.
Step 2: alpha-D-Galactose 1-phosphate => UDP-alpha-D-galactose. UDP-glucose + alpha-D-Galactose 1-phosphate <=> D-Glucose 1-phosphate + UDP-alpha-D-galactose (R00955, EC 2.7.7.12). Catalysed by UDPglucose--hexose-1-phosphate uridylyltransferase: Q7S_15735.

## Reaction sequence 9
Step 1: UDP-N-acetyl-alpha-D-glucosamine <=> UDP-N-acetyl-D-mannosamine (R00420, EC 5.1.3.14). Catalysed by UDP-N-acetylglucosamine 2-epimerase (non-hydrolysing): Q7S_21655.
Step 2: UDP-N-acetyl-D-mannosamine => UDP-N-acetyl-D-mannosaminouronate. UDP-N-acetyl-D-mannosamine + 2 NAD+ + H2O <=> UDP-N-acetyl-D-mannosaminouronate + 2 NADH + 2 H+ (R03317, EC 1.1.1.336). Catalysed by UDP-N-acetyl-D-mannosaminuronic acid dehydrogenase: wecC (Q7S_21650).

## Reaction sequence 10 (genes listed for only part of it)
Step 1: Sedoheptulose 7-phosphate <=> D-glycero-beta-D-manno-Heptose 7-phosphate (R05645, EC 5.3.1.28). Catalysed by D-sedoheptulose 7-phosphate isomerase: Q7S_04515.
Step 2: D-glycero-beta-D-manno-Heptose 7-phosphate => D-glycero-beta-D-manno-Heptose 1,7-bisphosphate. Reaction R05646. No gene is listed for this step.
Step 3: D-glycero-beta-D-manno-Heptose 1,7-bisphosphate => D-glycero-beta-D-manno-Heptose 1-phosphate. D-glycero-beta-D-manno-Heptose 1,7-bisphosphate + H2O <=> D-glycero-beta-D-manno-Heptose 1-phosphate + Orthophosphate (R05647, EC 3.1.3.82). Catalysed by D-glycero-D-manno-heptose 1,7-bisphosphate phosphatase: Q7S_04225.
Step 4: D-glycero-beta-D-manno-Heptose 1-phosphate => ADP-D-glycero-beta-D-manno-heptose. Reaction R05644. No gene is listed for this step.
Step 5: ADP-D-glycero-beta-D-manno-heptose <=> ADP-L-glycero-beta-D-manno-heptose (R05176, EC 5.1.3.20). Catalysed by ADP-L-glycero-D-manno-heptose 6-epimerase: rfaD (Q7S_22055).

## Reaction sequence 11 (genes listed for only part of it)
Step 1: Sedoheptulose 7-phosphate <=> D-glycero-alpha-D-manno-Heptose 7-phosphate (R09769, EC 5.3.1.28). Catalysed by D-sedoheptulose 7-phosphate isomerase: Q7S_04515.
Step 2: D-glycero-alpha-D-manno-Heptose 7-phosphate => D-glycero-alpha-D-manno-Heptose 1,7-bisphosphate. Reaction R09770. No gene is listed for this step.
Step 3: D-glycero-alpha-D-manno-Heptose 1,7-bisphosphate => D-glycero-alpha-D-manno-Heptose 1-phosphate. D-glycero-alpha-D-manno-Heptose 1,7-bisphosphate + H2O <=> D-glycero-alpha-D-manno-Heptose 1-phosphate + Orthophosphate (R09771, EC 3.1.3.83). Catalysed by D-glycero-D-manno-heptose 1,7-bisphosphate phosphatase: Q7S_04225.
Step 4: D-glycero-alpha-D-manno-Heptose 1-phosphate => GDP-D-glycero-alpha-D-manno-heptose. Reaction R09772. No gene is listed for this step.

## Further reactions
  UDP-N-acetyl-2-amino-2-deoxy-D-glucuronate => UDP-2-acetamido-2-deoxy-alpha-D-ribo-hex-3-uluronate. UDP-N-acetyl-2-amino-2-deoxy-D-glucuronate + NAD+ <=> UDP-2-acetamido-2-deoxy-alpha-D-ribo-hex-3-uluronate + NADH + H+ (R10140, EC 1.1.1.335). Catalysed by UDP-N-acetyl-2-amino-2-deoxyglucuronate dehydrogenase: Q7S_05670.
  GDP-mannose => GDP-4-dehydro-6-deoxy-D-mannose. GDP-mannose <=> GDP-4-dehydro-6-deoxy-D-mannose + H2O (R00888, EC 4.2.1.47). Catalysed by GDPmannose 4,6-dehydratase: Q7S_18045.
  1,6-Anhydro-N-acetyl-beta-muramate => N-Acetylmuramic acid 6-phosphate. ATP + 1,6-Anhydro-N-acetyl-beta-muramate + H2O <=> ADP + N-Acetylmuramic acid 6-phosphate (R12755, EC 2.7.1.170). Catalysed by anhydro-N-acetylmuramic acid kinase: anmK (Q7S_13795).
  N-Acetyl-D-glucosamine => N-Acetyl-D-glucosamine 6-phosphate. ATP + N-Acetyl-D-glucosamine <=> ADP + N-Acetyl-D-glucosamine 6-phosphate (R01201, EC 2.7.1.59). Catalysed by N-acetylglucosamine kinase: Q7S_13235.
  UDP-glucuronate <=> UDP-D-galacturonate (R01385, EC 5.1.3.6). Catalysed by UDP-glucuronate 4-epimerase: Q7S_13175.
  UDP-glucose <=> UDP-alpha-D-galactose (R00291, EC 5.1.3.2). Catalysed by UDP-glucose 4-epimerase: Q7S_15730.
  D-Glucose 1-phosphate => ADP-glucose. ATP + D-Glucose 1-phosphate <=> Diphosphate + ADP-glucose (R00948, EC 2.7.7.27). Catalysed by glucose-1-phosphate adenylyltransferase: glgC (Q7S_01025).
  alpha-D-Glucose 6-phosphate <=> D-Fructose 6-phosphate (R13199, EC 5.3.1.9). Catalysed by glucose-6-phosphate isomerase: pgi (Q7S_20835).
  D-Fructose => D-Fructose 6-phosphate. ATP + D-Fructose <=> ADP + D-Fructose 6-phosphate (R00760, EC 2.7.1.4). Catalysed by fructokinase: Q7S_17120, Q7S_24626, Q7S_25966.

The pathway described above: Biosynthesis of nucleotide sugars - Rahnella aquatilis HX2
KEGG pathway raa01250
Class: Pathway map

## Modules complete in this genome
  CMP-KDO biosynthesis, ribulose-5P => CMP-KDO (M00063)
  UDP-Glc biosynthesis, Glc => UDP-Glc (M00549)
  Und-P-alpha-L-Ara4N biosynthesis, UDP-Glc => UDP-L-Ara4FN => Und-P-alpha-L-Ara4N (M00761)
  UDP-Gal biosynthesis, Gal => UDP-Gal (M00554)
  dTDP-L-Rha biosynthesis, Glc-1P => dTDP-L-Rha (M00793)
  UDP-GlcNAc biosynthesis, prokaryotes, Fru-6P => UDP-GlcNAc (M00909)
  UDP-MurNAc biosynthesis, Fru-6P => UDP-MurNAc (M00995)
  UDP-GlcA/GalA biosynthesis, UDP-Glc => UDP-GlcA => UDP-GalA (M00999)
  UDP-ManNAcA biosynthesis, UDP-GlcNAc => UDP-ManNAcA (M01014)
  dTDP-D-Fuc4NAc biosynthesis, Glc-1P => dTDP-D-Fuc4NAc (M01025)
  GDP-Man biosynthesis, Fru-6P => GDP-Man (M01000)
